UTI89 (PaulineGHG/aucomana): Entner-Doudoroff pathway I
Organism: an organism or community that the file does not name
7 reactions and 14 genes.

1. enolase (2PGADEHYDRAT-RXN)
   2-phospho-D-glycerate <=> H2O + phosphoenolpyruvate  (cytosol)
   Genes: (UTI89_C1768) or (UTI89_C3148) or (UTI89_C4552)

2. pyruvate kinase I (PEPDEPHOS-RXN)
   H+ + phosphoenolpyruvate + ADP => pyruvate + ATP  (cytosol)
   Genes: (UTI89_C2058) or (UTI89_C1868)

3. glyceraldehyde-3-phosphate dehydrogenase A (GAPOXNPHOSPHN-RXN)
   D-glyceraldehyde 3-phosphate + phosphate + NAD+ <=> H+ + 3-phospho-D-glyceroyl phosphate + NADH  (cytosol)
   Genes: (UTI89_C1638) or (UTI89_C1975)

4. phosphoglycerate kinase (PHOSGLYPHOS-RXN)
   3-phospho-D-glycerate + ATP <=> 3-phospho-D-glyceroyl phosphate + ADP  (cytosol)
   Genes: UTI89_C3309

5. glucose-6-phosphate dehydrogenase (GLU6PDEHYDROG-RXN)
   D-glucopyranose 6-phosphate + NADP+ => 6-phospho D-glucono-1,5-lactone + NADPH + H+  (cytosol)
   Genes: UTI89_C2055

6. 6-Phospho-D-glucono-1,5-lactone lactonohydrolase (6PGLUCONOLACT-RXN)
   6-phospho D-glucono-1,5-lactone + H2O => H+ + D-gluconate 6-phosphate  (cytosol)
   Genes: (UTI89_C0765) or (UTI89_C4269)

7. probable phosphoglycerate mutase 2 (RXN-15513)
   2-phospho-D-glycerate <=> 3-phospho-D-glycerate  (cytosol)
   Genes: (UTI89_C4157) or (UTI89_C0752) or (UTI89_C5168)